Lactobacillus sp. HMSC075D02 (Tjmoutinho/Lactobacillus): Riboflavin metabolism
Organism: Lactobacillus sp. HMSC075D02
3 reactions and 2 genes.
The model file names no subsystems; reactions are grouped by the subsystem or pathway that their identifiers have in BiGG, VMH, KEGG or MetaCyc, so a group may be only a fragment of its pathway.

1. ATP:riboflavin 5'-phosphotransferase, EC 2.7.1.26
   ATP + Riboflavin <=> ADP + FMN + H+  (cytosol)
   Genes: 1739469_._3_._peg_._785 and 1739469_._3_._peg_._785

2. ATP:FMN adenylyltransferase, EC 2.7.7.2
   ATP + FMN => PPi + FAD  (cytosol)
   Genes: 1739469_._3_._peg_._785 and 1739469_._3_._peg_._785

3. 2,5-Diamino-6-hydroxy-4-(5-phosphoribosylamino)-pyrimidine 2-aminohydrolase, EC 3.5.4.26
   H2O + H+ + 2,5-Diamino-6-(5'-phosphoribosylamino)-4-pyrimidineone => NH3 + 5-Amino-6--5-phosphoribosylaminouracil  (cytosol)
   Genes: 1739469_._3_._peg_._2380

Genes: 1739469_._3_._peg_._785, 1739469_._3_._peg_._2380